Pathway: Streptomycin biosynthesis - Mannheimia haemolytica 89010807N lktA-
KEGG pathway mhay00521
Organism: Mannheimia haemolytica 89010807N lktA- (Prokaryotes > Bacteria > other Gammaproteobacteria > Mannheimia)
Projected from a reference pathway through KEGG orthologs, so not all of it need apply to this organism.
Class: Metabolism > Biosynthesis of other secondary metabolites

Streptomycin is an aminocyclitol-aminoglycoside antibiotic produced by Streptomyces griseus. Streptomycin consists of aminocyclitol (streptidine), 6-deoxyhexose (streptose), and N-methyl-L-glucosamine moieties, which are formed by independent biosynthetic pathways. All of the moieties are derived from D-glucose. The streptidine moiety is synthesized via myo-inositol, which is then oxidized at C-1 and transaminated to give scyllo-inosamine. After phosphorylation, the compound is transamidinated by arginine. The same procedure is repeated at the C-3 position. The streptose moiety is made from D-glucose via a dTDP-glucose pathway. The exact biosynthetic route for the N-methyl-L-glucosamine moiety is unknown, though the biosynthetic gene cluster have been proposed.

## Reactions
dTDP-glucose => dTDP-4-oxo-6-deoxy-D-glucose. dTDP-glucose <=> dTDP-4-oxo-6-deoxy-D-glucose + H2O (R06513, EC 4.2.1.46). Catalysed by dTDP-glucose 4,6-dehydratase: VK67_11715.
1D-myo-Inositol 3-phosphate => myo-Inositol. 1D-myo-Inositol 3-phosphate + H2O <=> myo-Inositol + Orthophosphate (R01187, EC 3.1.3.25). Catalysed by myo-inositol-1(or 4)-monophosphatase: VK67_03185.
myo-Inositol => 2,4,6/3,5-Pentahydroxycyclohexanone. myo-Inositol + NAD+ <=> 2,4,6/3,5-Pentahydroxycyclohexanone + NADH + H+ (R01183, EC 1.1.1.18). Catalysed by myo-inositol 2-dehydrogenase / D-chiro-inositol 1-dehydrogenase: VK67_12885.
